One subsystem of iEcolC_1368 (pascalaldo/bigg_models_data), a genome-scale metabolic model of an organism or community that the file does not name: 47 reactions and 24 genes.
The model file names no subsystems; reactions are grouped by the subsystem or pathway that their identifiers have in BiGG, VMH, KEGG or MetaCyc, so a group may be only a fragment of its pathway.

reaction | equation | compartment | EC | gene rule | PMID
1,4-alpha-D-glucan transport via diffusion (extracellular to periplasm) irreversible | 1,4-alpha-D-glucan [extracellular space] => 1,4-alpha-D-glucan [periplasm] | several | 2.4.1.161 | EcolC_3993 | -
N-acetylneuraminate transport via diffusion (extracellular to periplasm) | N-Acetylneuraminate [extracellular space] <=> N-Acetylneuraminate [periplasm] | several | - | EcolC_2667 or EcolC_1435 | -
adenosine transport via diffusion (extracellular to periplasm) | Adenosine [extracellular space] <=> Adenosine [periplasm] | several | - | EcolC_3222 | -
Adenosylcobalimin transport via ton system (extermal) | Adenosylcobalamin [extracellular space] + H+ [periplasm] => Adenosylcobalamin [periplasm] + H+ [cytosol] | several | - | EcolC_4050 and (EcolC_2375 and EcolC_0690 and EcolC_0689) | -
aerobactin secretion (to extracellular) | aerobactin minus Fe3 [periplasm] + H+ [periplasm] => aerobactin minus Fe3 [extracellular space] + H+ [cytosol] | several | - | - | -
aerobactin transport via ton system (extracellular) | Aerobactin [extracellular space] + H+ [periplasm] => Aerobactin [periplasm] + H+ [cytosol] | several | - | - | -
Cobinamide transport via ton system (extermal) | Cobinamide [extracellular space] + H+ [periplasm] => Cobinamide [periplasm] + H+ [cytosol] | several | - | EcolC_4050 and (EcolC_2375 and EcolC_0690 and EcolC_0689) | -
Cob(1)alamin transport via ton system (extermal) | Cob(I)alamin [extracellular space] + H+ [periplasm] => Cob(I)alamin [periplasm] + H+ [cytosol] | several | - | EcolC_4050 and (EcolC_2375 and EcolC_0690 and EcolC_0689) | -
Chloramphenicol transport via TolC system | Chloramphenicol [periplasm] + H+ [periplasm] => Chloramphenicol [extracellular space] + H+ [cytosol] | several | - | EcolC_3153 and EcolC_1207 and EcolC_0662 | -
Coprogen transport via ton system (extracellular) | coprogen [extracellular space] + H+ [periplasm] => coprogen [periplasm] + H+ [cytosol] | several | - | EcolC_2499 and (EcolC_2375 and EcolC_0690 and EcolC_0689) | -
copper transport out via proton antiport | Cu+ [cytosol] + H+ [extracellular space] => Cu+ [extracellular space] + H+ [cytosol] | several | - | EcolC_3074 and EcolC_3073 and EcolC_3072 and EcolC_3071 | -
deoxyadenosine transport via diffusion (extracellular to periplasm) | Deoxyadenosine [extracellular space] <=> Deoxyadenosine [periplasm] | several | - | EcolC_3222 | -
deoxycytidine transport via diffusion (extracellular to periplasm) | Deoxycytidine [extracellular space] <=> Deoxycytidine [periplasm] | several | - | EcolC_3222 | -
Fatty acid (dodecanoate) transport via facilitated irreversible diffusion (extracellular to periplasm) | Dodecanoate (n-C12:0) [extracellular space] => Dodecanoate (n-C12:0) [periplasm] | several | - | EcolC_1309 | -
Doxorubicin transport via TolC system | doxorubicin [periplasm] + H+ [periplasm] => doxorubicin [extracellular space] + H+ [cytosol] | several | - | EcolC_3153 and EcolC_1207 and EcolC_0662 | -
deoxyuridine transport via diffusion (extracellular to periplasm) | Deoxyuridine [extracellular space] <=> Deoxyuridine [periplasm] | several | - | EcolC_3222 | -
ferric-dicitrate transport via ton system (extracellular) | Fe(III)dicitrate [extracellular space] + H+ [periplasm] => Fe(III)dicitrate [periplasm] + H+ [cytosol] | several | - | EcolC_0743 and (EcolC_2375 and EcolC_0690 and EcolC_0689) | -
ferric 2,3-dihydroxybenzoylserine transport via ton system (extracellular) | ferric 2,3-dihydroxybenzoylserine [extracellular space] + H+ [periplasm] => ferric 2,3-dihydroxybenzoylserine [periplasm] + H+ [cytosol] | several | - | (EcolC_2838 and (EcolC_2375 and EcolC_0690 and EcolC_0689)) or (EcolC_1493 and (EcolC_2375 and EcolC_0690 and EcolC_0689)) | -
Fe(III)hydroxamine transport via ton system (extracellular) | Fe(III)hydroxamate [extracellular space] + H+ [periplasm] => Fe(III)hydroxamate [periplasm] + H+ [cytosol] | several | - | EcolC_3509 and (EcolC_2375 and EcolC_0690 and EcolC_0689) | -
ferrichrome transport via ton system (extracellular) | Ferrichrome [extracellular space] + H+ [periplasm] => Ferrichrome [periplasm] + H+ [cytosol] | several | - | EcolC_3509 and (EcolC_2375 and EcolC_0690 and EcolC_0689) | -
Fe-enterobactin transport via ton system (extracellular) | Fe-enterobactin [extracellular space] + H+ [periplasm] => Fe-enterobactin [periplasm] + H+ [cytosol] | several | - | EcolC_3061 and (EcolC_2375 and EcolC_0690 and EcolC_0689) | -
ferroxamine transport via ton system (extracellular) | ferroxamine [extracellular space] + H+ [periplasm] => ferroxamine [periplasm] + H+ [cytosol] | several | - | EcolC_3509 and (EcolC_2375 and EcolC_0690 and EcolC_0689) | -
Fusidic acid transport via TolC system | fusidic acid [periplasm] + H+ [periplasm] => fusidic acid [extracellular space] + H+ [cytosol] | several | - | EcolC_3153 and EcolC_1207 and EcolC_0662 | -
Guanine transport via diffusion (extracellular to periplasm) | Guanine [extracellular space] <=> Guanine [periplasm] | several | - | EcolC_3222 | -
Hexadecanoate transport via facilitated irreversible diffusion (extracellular to periplasm) | Hexadecanoate (n-C16:0) [extracellular space] => Hexadecanoate (n-C16:0) [periplasm] | several | - | EcolC_1309 | -
Hexadecenoate transport via facilitated irreversible diffusion (extracellular to periplasm) | Hexadecenoate (n-C16:1) [extracellular space] => Hexadecenoate (n-C16:1) [periplasm] | several | - | EcolC_1309 | -
inosine transport via diffusion (extracellular to periplasm) | Inosine [extracellular space] <=> Inosine [periplasm] | several | - | EcolC_3222 | -
maltohexaose transport via diffusion (extracellular to periplasm) irreversible | Maltohexaose [extracellular space] => Maltohexaose [periplasm] | several | - | EcolC_3993 | -
maltopentaoseMaltotriose transport via diffusion (extracellular to periplasm) irreversible | Maltopentaose [extracellular space] => Maltopentaose [periplasm] | several | - | EcolC_3993 | -
Maltotriose transport via diffusion (extracellular to periplasm) irreversible | Maltotriose [extracellular space] => Maltotriose [periplasm] | several | - | EcolC_3993 | -
maltotetraoseMaltotriose transport via diffusion (extracellular to periplasm) irreversible | Maltotetraose [extracellular space] => Maltotetraose [periplasm] | several | - | EcolC_3993 | -
maltoseMaltotriose transport via diffusion (extracellular to periplasm) irreversible | Maltose [extracellular space] => Maltose [periplasm] | several | - | EcolC_3993 | -
Minocycline transport via TolC system | H+ [periplasm] + minocycline [periplasm] => H+ [cytosol] + minocycline [extracellular space] | several | - | EcolC_3153 and EcolC_1207 and EcolC_0662 | -
myo-inositol phosphate transport via diffusion (extracellular to periplasm) | myo-Inositol hexakisphosphate [extracellular space] => myo-Inositol hexakisphosphate [periplasm] | several | - | - | -
Octadecanoate transport via facilitated irreversible diffusion (extracellular to periplasm) | octadecanoate (n-C18:0) [extracellular space] => octadecanoate (n-C18:0) [periplasm] | several | - | EcolC_1309 | -
Octadecenoate (n-C18:1) transport via facilitated irreversible diffusion (extracellular to periplasm) | octadecenoate (n-C18:1) [extracellular space] => octadecenoate (n-C18:1) [periplasm] | several | - | EcolC_1309 | -
protoheme transport irreversible out via diffusion (periplasm to extracellular) | Protoheme [periplasm] => Protoheme [extracellular space] | several | - | - | -
Tetradecanoate transport via facilitated irreversible diffusion (extracellular to periplasm) | tetradecanoate (n-C14:0) [extracellular space] => tetradecanoate (n-C14:0) [periplasm] | several | - | EcolC_1309 | -
Tetradecenoate transport via facilitated irreversible diffusion (extracellular to periplasm) | tetradecenoate (n-C14:1) [extracellular space] => tetradecenoate (n-C14:1) [periplasm] | several | - | EcolC_1309 | -
Tetracycline transport via TolC system | H+ [periplasm] + tetracycline [periplasm] => H+ [cytosol] + tetracycline [extracellular space] | several | - | EcolC_3153 and EcolC_1207 and EcolC_0662 | -
uridine transport via diffusion (extracellular to periplasm) | Uridine [extracellular space] <=> Uridine [periplasm] | several | - | EcolC_3222 | -
Salmochelin S4 Fe III transport via ton system extracellular | H+ [periplasm] + Salmochelin-S4-Fe-III [extracellular space] => H+ [cytosol] + Salmochelin-S4-Fe-III [periplasm] | several | - | (EcolC_3061 or EcolC_1493) and (EcolC_2375 and EcolC_0690 and EcolC_0689) | -
4-hydroxyphenylacetate transport via diffusion (extracellular to periplasm) | 4-Hydroxyphenylacetate [extracellular space] <=> 4-Hydroxyphenylacetate [periplasm] | several | - | EcolC_3340 or EcolC_2667 or EcolC_2279 or EcolC_1435 | -
Novobiocin transport via diffusion (extracellular to periplasm) | novobiocin [extracellular space] <=> novobiocin [periplasm] | several | - | none (spontaneous) | -
Novobiocin transport via TolC system | H+ [periplasm] + novobiocin [periplasm] => H+ [cytosol] + novobiocin [extracellular space] | several | - | EcolC_3153 and EcolC_1207 and EcolC_0662 | -
Rifampin transport via diffusion (extracellular to periplasm) | rifampin [extracellular space] <=> rifampin [periplasm] | several | - | none (spontaneous) | -
Rifampin transport via TolC system | H+ [periplasm] + rifampin [periplasm] => H+ [cytosol] + rifampin [extracellular space] | several | - | EcolC_3153 and EcolC_1207 and EcolC_0662 | -

Genes: EcolC_3993, EcolC_2667, EcolC_1435, EcolC_3222, EcolC_4050, EcolC_2375, EcolC_0690, EcolC_0689, EcolC_3153, EcolC_1207, EcolC_0662, EcolC_2499, EcolC_3074, EcolC_3073, EcolC_3072, EcolC_3071, EcolC_1309, EcolC_0743, EcolC_2838, EcolC_1493, EcolC_3509, EcolC_3061, EcolC_3340, EcolC_2279

Subsystem: Transport, Outer Membrane